A KEGG organism pathway
Organism: Macaca thibetana thibetana (Pere David's macaque) (Eukaryotes > Animals > Mammals > Primates)
Derived from the reference map by orthology, which does not show that the pathway is active here.

## Reactions
  Sulfate => Adenylyl sulfate. ATP + Sulfate <=> Diphosphate + Adenylyl sulfate (R00529, EC 2.7.7.4). Catalysed by 3'-phosphoadenosine 5'-phosphosulfate synthase: PAPSS1 (126954927), PAPSS2 (126963331).
  Adenylyl sulfate => 3'-Phosphoadenylyl sulfate. ATP + Adenylyl sulfate <=> ADP + 3'-Phosphoadenylyl sulfate (R00509, EC 2.7.1.25). Catalysed by 3'-phosphoadenosine 5'-phosphosulfate synthase: PAPSS1, PAPSS2.

Name of this pathway: Sulfur cycle - Macaca thibetana thibetana (Pere David's macaque)
KEGG pathway mthb01320
Class: Pathway map

Sulfur is one of the six most common chemical elements CHNOPS that constitute living organisms. This map shows a biogeochemical cycle of sulfur compounds and how different microorganisms are responsible for chemical transformations under different environments including atmospheric, hydrospheric and lithospheric environments. Details of chemical reactions and responsible enzymes are shown in map00920 for Sulfur metabolism. Here chemical transformations are represented by KEGG modules, including sulfur reduction from elemental sulfur to hydrogen sulfide by sulfur-reducing bacteria and archaea, sulfide oxidation from hydrogen sulfide to elemental sulfur by sulfur-oxidizing phototrophs, sulfur oxidataion from thiosulfate to sulfate by sulfur-oxidizing chemotrophs, dissimilatory sulfate reduction by sulfate-reducing bacteria and archaea, and assimilatory sulfate reduction by both prokaryotes and eukaryotes excluding animals.
